Ubiquinone and other terpenoid-quinone biosynthesis in Butyricicoccus nov ERR2221182
Subsystem of AGORA2 Butyricicoccus nov ERR2221182, a genome-scale metabolic model of Butyricicoccus nov ERR2221182, version 2.01. It holds 12 reactions.

- 4-hydroxybenzoate + all-trans-Octaprenyl diphosphate → 3-Octaprenyl-4-hydroxybenzoate + Diphosphate in the cytosol. Hydroxybenzoate octaprenyltransferase (EC 2.5.1.39), no gene assigned.
- 3-Octaprenyl-4-hydroxybenzoate + H+ → 2-Octaprenylphenol + CO2 in the cytosol. Octaprenyl-hydroxybenzoate decarboxylase (EC 4.1.1.-), no gene assigned.
- 2-Octaprenylphenol + 2 ATP + 3 H2O + NAD+ → 2-Octaprenyl-6-hydroxyphenol + 2 ADP + 3 H+ + NADH + 2 phosphate in the cytosol. 2-Octaprenylphenol hydroxylase (anaerobic), no gene assigned.
- 2-Octaprenyl-6-hydroxyphenol + S-Adenosyl-L-methionine → 2-Octaprenyl-6-methoxyphenol + S-Adenosyl-L-homocysteine + H+ in the cytosol. 2-octaprenyl-6-hydroxyphenol methylase (EC 2.1.1.222, 2.1.1.64), no gene assigned.
- 2-Octaprenyl-6-methoxyphenol + 2 ATP + 3 H2O + NAD+ → 2-Octaprenyl-6-methoxy-1,4-benzoquinol + 2 ADP + 3 H+ + NADH + 2 phosphate in the cytosol. 2-octaprenyl-6-methoxyphenol hydroxylase (anaerobic) (EC 1.14.13.-), no gene assigned.
- 2-Octaprenyl-6-methoxy-1,4-benzoquinol + S-Adenosyl-L-methionine → 2-Octaprenyl-3-methyl-6-methoxy- 1,4-benzoquinol + S-Adenosyl-L-homocysteine + H+ in the cytosol. 2-Octaprenyl-6-methoxy-benzoquinol methylase (EC 2.1.1.201), no gene assigned.
- 2-Octaprenyl-3-methyl-6-methoxy- 1,4-benzoquinol + 2 ATP + 3 H2O + NAD+ → 2-Octaprenyl-3-methyl-5-hydroxy-6-methoxy-1,4-benzoquinol + 2 ADP + 3 H+ + NADH + 2 phosphate in the cytosol. 2-Octaprenyl-3-methyl-6-methoxy-1,4-benzoquinol hydroxylase (anaerobic) (EC 1.14.13.-), no gene assigned.
- 2-Octaprenyl-3-methyl-5-hydroxy-6-methoxy-1,4-benzoquinol + S-Adenosyl-L-methionine → S-Adenosyl-L-homocysteine + H+ + Ubiquinol-8 in the cytosol. 3-Dimethylubiquinonol 3-methyltransferase (EC 2.1.1.64), no gene assigned.
- S-Adenosyl-L-homocysteine + H+ + Menaquinone 7 → 2-Demethylmenaquinone 7 + S-Adenosyl-L-methionine in the cytosol. S-adenosylmethione:2-demthylmenaquinone methyltransferase (menaquinone 7), reversed (EC 2.1.1.163), no gene assigned.
- 2-Demethylmenaquinone 7 + CO2 + NADH + Diphosphate → 1,4-Dihydroxy-2-naphthoate + all-trans-Heptaprenyl diphosphate + NAD+ in the cytosol. 1,4-dihydroxy-2-naphthoate polyprenyltransferase (EC 2.5.1.74), no gene assigned.
- 1,4-Dihydroxy-2-naphthoate + H+ + all-trans-Octaprenyl diphosphate → 2-Demethylmenaquinol 8 + CO2 + Diphosphate in the cytosol. 1,4-dihydroxy-2-naphthoate octaprenyltransferase (EC 2.5.1.74), no gene assigned.
- 2-Demethylmenaquinone 8 + S-Adenosyl-L-methionine → S-Adenosyl-L-homocysteine + H+ + Menaquinone 8 in the cytosol. S-adenosylmethione:2-demthylmenaquinone methyltransferase (menaquinone 8), no gene assigned.